Path2Models BMID000000140677: Nitrogen metabolism
Organism: Nostoc azollae (strain 0708)
13 reactions and 12 genes.
The model assigns no subsystems; reactions are grouped by the KEGG pathway of their KEGG reaction, so a group may be only a fragment of its pathway. Arrows are two-way because the pipeline did not curate directions.

reaction | equation | compartment | EC | gene rule | PMID
L-Glutamate:ammonia ligase (ADP-forming) | H(+) + L-glutamine zwitterion + ADP + phosphate <=> NH4(+) + ATP + L-glutamate | intracellular | 6.3.1.2 | Aazo_3715 | -
L-glutamate:ferredoxin oxidoreductase (transaminating) | 2 H(+) + 2 reduced ferredoxin + 2-oxoglutarate + L-glutamine zwitterion <=> 2 oxidized ferredoxin + 2 L-glutamate | intracellular | 1.4.7.1 | Aazo_0653 | -
Ammonia:ferredoxin oxidoreductase | 7 H(+) + nitrite + 6 reduced ferredoxin <=> NH4(+) + 6 oxidized ferredoxin + 2 H2O | intracellular | 1.7.7.1 | Aazo_0121 | -
reduced ferredoxin:dinitrogen oxidoreductase (ATP-hydrolysing) | 8 H(+) + 8 reduced ferredoxin + 16 H2O + 16 ATP + dinitrogen <=> 2 NH4(+) + 8 oxidized ferredoxin + 16 ADP + 16 phosphate + H2 | intracellular | 1.18.6.1 | Aazo_1345 or Aazo_1352 or Aazo_1353 or Aazo_1354 or Aazo_3771 or Aazo_3855 | -
Reduced flavodoxin:dinitrogen oxidoreductase (ATP-hydrolysing) | H2O + ATP + 6 a reduced flavodoxin + dinitrogen <=> 2 NH4(+) + 6 an oxidized flavodoxin + ADP + phosphate | intracellular | 1.19.6.1 | Aazo_1352 or Aazo_1353 or Aazo_1354 or Aazo_3771 or Aazo_3855 or Aazo_1345 | -
L-glutamate:NAD+ oxidoreductase (deaminating) | H2O + NAD(+) + L-glutamate <=> H(+) + NADH(2-) + NH4(+) + 2-oxoglutarate | intracellular | 1.4.1.2, 1.4.1.3, 1.4.1.4 | Aazo_5177 | -
L-glutamate:NAD+ oxidoreductase (transaminating) | H(+) + NADH(2-) + 2-oxoglutarate + L-glutamine zwitterion <=> NAD(+) + 2 L-glutamate | intracellular | 1.4.1.14 | Aazo_5177 | -
L-Glutamate:NADP+ oxidoreductase (transaminating) | H(+) + 2-oxoglutarate + L-glutamine zwitterion + NADPH <=> NADP(+) + 2 L-glutamate | intracellular | 1.4.1.13 | Aazo_5177 | -
L-Glutamate:NADP+ oxidoreductase (deaminating) | H2O + NADP(+) + L-glutamate <=> H(+) + NH4(+) + 2-oxoglutarate + NADPH | intracellular | 1.4.1.13, 1.4.1.2, 1.4.1.3, 1.4.1.4 | Aazo_5177 | -
NIRBD-RXN.c | 5 H(+) + 3 NADH(2-) + nitrite <=> NH4(+) + 2 H2O + 3 NAD(+) | intracellular | 1.6.6.-, 1.7.1.4 | Aazo_0121 | -
Nitrite reductase (NAD(P)H) | 5 H(+) + nitrite + 3 NADPH <=> NH4(+) + 2 H2O + 3 NADP(+) | intracellular | 1.7.1.4 | Aazo_0121 | -
ammonia:ferricytochrome-c oxidoreductase | 6 H(+) + nitrite + 6 ferrocytochrome c <=> NH4(+) + 2 H2O + 6 ferricytochrome c | intracellular | 1.7.2.2 | Aazo_0121 | -
carbonate hydro-lyase (carbon-dioxide-forming) | H(+) + bicarbonate <=> CO(2) + H2O | intracellular | 1.6.5.4, 4.2.1.1 | Aazo_0878 or Aazo_4079 | -

Genes: Aazo_3715, Aazo_0653, Aazo_0121, Aazo_1345, Aazo_1352, Aazo_1353, Aazo_1354, Aazo_3771, Aazo_3855, Aazo_0878, Aazo_4079, Aazo_5177